Mergem of  translated to metanetx (mergem v1.1.0) (natJimenez/eukaryo_methods): UMP biosynthesis I
Organism: an organism or community that the file does not name
6 reactions and 4 genes.

- 2 ATP + L-glutamine + hydrogencarbonate + H2O -> L-glutamate + carbamoyl phosphate + 2 ADP + phosphate + 2 H+ in the cytosol. carbamoyl phosphate synthetase, encoded by gp_EGV__NINE____ONE____NINE____FOUR____TWO______FOUR____SIX______ONE__ or gp_EGV__NINE____FIVE____EIGHT____SEVEN____ONE______FOUR____SIX______ONE__.
- carbamoyl phosphate + L-aspartate <-> H+ + N-carbamoyl-L-aspartate + phosphate in the cytosol. aspartate carbamoyltransferase, encoded by gp_EGV__NINE____FIVE____EIGHT____SEVEN____ONE______FOUR____SIX______ONE__.
- (S)-dihydroorotate + H2O <-> H+ + N-carbamoyl-L-aspartate in the cytosol. dihydroorotase, encoded by gp_EGV__NINE____FIVE____EIGHT____SEVEN____ONE______FOUR____SIX______ONE__.
- an electron-transfer quinone + (S)-dihydroorotate -> an electron-transfer quinol + orotate in the cytosol. dihydroorotate dehydrogenase, encoded by gp_EGW__ZERO____FOUR____ONE____THREE____SEVEN______FOUR____SIX______ONE__.
- diphosphate + orotidine 5'-phosphate <-> 5-phospho-α-D-ribose 1-diphosphate + orotate in the cytosol. orotate phosphoribosyltransferase, encoded by gp_EGV__NINE____SIX____FOUR____ZERO____FIVE______FOUR____SIX______ONE__.
- H+ + orotidine 5'-phosphate -> CO2 + UMP in the cytosol. orotidine-5'-phosphate decarboxylase, encoded by gp_EGV__NINE____SIX____FOUR____ZERO____FIVE______FOUR____SIX______ONE__.

Genes: gp_EGV__NINE____FIVE____EIGHT____SEVEN____ONE______FOUR____SIX______ONE__, gp_EGV__NINE____ONE____NINE____FOUR____TWO______FOUR____SIX______ONE__, gp_EGW__ZERO____FOUR____ONE____THREE____SEVEN______FOUR____SIX______ONE__, gp_EGV__NINE____SIX____FOUR____ZERO____FIVE______FOUR____SIX______ONE__